Citrate cycle (TCA cycle) in Gramella forsetii (strain KT0803)
Subsystem of Path2Models BMID000000140425, a genome-scale metabolic model of Gramella forsetii (strain KT0803). It holds 26 reactions and 42 genes.
The model assigns no subsystems; reactions are grouped by the KEGG pathway of their KEGG reaction, so a group may be only a fragment of its pathway. Arrows are two-way because the pipeline did not curate directions.

reaction | equation | compartment | EC | gene rule | PMID
oxalosuccinate carboxy-lyase (2-oxoglutarate-forming) | H(+) + oxalatosuccinate(3-) ⇌ CO(2) + 2-oxoglutarate | intracellular | 1.1.1.41, 1.1.1.42, 4.1.1.- | GFO_0618 or MetaCyc_GI79_618_MONOMER | -
R00621 | 2 H(+) + 2-oxoglutarate + Thiamine diphosphate ⇌ CO(2) + 3-Carboxy-1-hydroxypropyl-ThPP | intracellular | 1.2.4.2 | GFO_3083 or GFO_1202 or GFO_1679 or GFO_1865 or GFO_2165 or GFO_2250 or GFO_3082 | -
R03316 | [Dihydrolipoyllysine-residue succinyltransferase] S-succinyldihydrolipoyllysine + Thiamine diphosphate ⇌ 3-Carboxy-1-hydroxypropyl-ThPP + Enzyme N6-(lipoyl)lysine | intracellular | 1.2.4.2 | GFO_3083 or GFO_1202 or GFO_1679 or GFO_1865 or GFO_2165 or GFO_2250 or GFO_3082 | -
R03270 | H(+) + [Dihydrolipoyllysine-residue acetyltransferase] S-acetyldihydrolipoyllysine + Thiamine diphosphate ⇌ 2-Hydroxyethyl-ThPP + Enzyme N6-(lipoyl)lysine | intracellular | 1.2.4.1 | GFO_0294 or GFO_1681 or GFO_2889 or GFO_1202 or GFO_1679 or GFO_1680 or GFO_1865 or GFO_2165 or GFO_2888 | -
pyruvate:thiamin diphosphate acetaldehydetransferase (decarboxylating) | H(+) + H(+) + pyruvate + Thiamine diphosphate ⇌ CO(2) + 2-Hydroxyethyl-ThPP | intracellular | 1.2.4.1, 2.2.1.6, 4.1.1.1 | GFO_0294 or GFO_1681 or GFO_2889 or GFO_2111 or GFO_2112 or GFO_1202 or GFO_1679 or GFO_1680 or GFO_1865 or GFO_2165 or GFO_2888 or MetaCyc_GI79_294_MONOMER or MetaCyc_GI79_1681_MONOMER or MetaCyc_GI79_2889_MONOMER | -
ATP:oxaloacetate carboxy-lyase (transphosphorylating;phosphoenolpyruvate-forming) | CO(2) + ADP + phosphoenolpyruvate ⇌ ATP + oxaloacetate | intracellular | 4.1.1.49 | GFO_0105 or GFO_1487 or MetaCyc_GI79_105_MONOMER | -
acetyl-CoA:oxaloacetate C-acetyltransferase (thioester-hydrolysing) | H2O + acetyl-CoA(4-) + oxaloacetate ⇌ H(+) + CoA + citrate | intracellular | 2.3.3.1, 2.3.3.3, 4.1.3.7 | GFO_2807 or MetaCyc_GI79_2807_MONOMER | -
citrate hydro-lyase (cis-aconitate-forming) | H2O + cis-aconitate(3-) ⇌ citrate | intracellular | 4.2.1.3, 4.2.1.4 | GFO_1390 or GFO_1602 or GFO_2504 or MetaCyc_GI79_1390_MONOMER or MetaCyc_GI79_1602_MONOMER or MetaCyc_GI79_2504_MONOMER | -
acetyl-CoA:oxaloacetate C-acetyltransferase [(pro-S)-carboxymethyl-forming, ADP-phosphorylating] | CoA + citrate + ATP ⇌ acetyl-CoA(4-) + oxaloacetate + ADP + phosphate | intracellular | 2.3.3.8, 4.1.3.6 | GFO_2807 | -
acetyl-CoA:enzyme N6-(dihydrolipoyl)lysine S-acetyltransferase | dihydrolipoylprotein + acetyl-CoA(4-) ⇌ CoA + [Dihydrolipoyllysine-residue acetyltransferase] S-acetyldihydrolipoyllysine | intracellular | 2.3.1.12 | GFO_1680 or GFO_2888 or GFO_0294 or GFO_1202 or GFO_1679 or GFO_1681 or GFO_1865 or GFO_2165 or GFO_2889 | -
pyruvate:ferredoxin 2-oxidoreductase (CoA-acetylating) | H(+) + CO(2) + reduced ferredoxin + acetyl-CoA(4-) ⇌ CoA + oxidized ferredoxin + pyruvate | intracellular | 1.2.7.-, 1.2.7.1 | GFO_0294 or GFO_1202 or GFO_1679 or GFO_1680 or GFO_1681 or GFO_1865 or GFO_2165 or GFO_2888 or GFO_2889 | -
2-oxoglutarate:ferredoxin oxidoreductase (decarboxylating) | 2 H(+) + CO(2) + 2 reduced ferredoxin + succinyl-CoA(5-) ⇌ CoA + 2 oxidized ferredoxin + 2-oxoglutarate | intracellular | 1.2.7.3 | GFO_1202 or GFO_1679 or GFO_1865 or GFO_2165 or GFO_2250 or GFO_3082 or GFO_3083 | -
Isocitrate:NAD+ oxidoreductase (decarboxylating) | NAD(+) + isocitrate(3-) ⇌ NADH(2-) + CO(2) + 2-oxoglutarate | intracellular | 1.1.1.286, 1.1.1.41 | GFO_0618 | -
GTP:oxaloacetate carboxy-lyase (adding GTP;phosphoenolpyruvate-forming) | H(+) + oxaloacetate + GTP ⇌ CO(2) + GDP(2-) + phosphoenolpyruvate | intracellular | 4.1.1.32 | GFO_0105 or GFO_1487 | -
ITP:oxaloacetate carboxy-lyase (adding ITP; phosphoenolpyruvate-forming) | H(+) + CO(2) + phosphoenolpyruvate + IDP ⇌ ITP(3-) + oxaloacetate | intracellular | 4.1.1.32, 4.1.1.49 | GFO_0105 or GFO_1487 | -
Succinate:CoA ligase (IDP-forming) | H(+) + phosphate + IDP + succinyl-CoA(5-) ⇌ CoA + succinate(2-) + ITP(3-) | intracellular | 6.2.1.4 | GFO_0752 or GFO_1768 | -
Succinate:CoA ligase (ADP-forming) | ADP + phosphate + succinyl-CoA(5-) ⇌ CoA + succinate(2-) + ATP | intracellular | 6.2.1.4, 6.2.1.5 | GFO_0752 or GFO_1768 | -
Succinate:CoA ligase (GDP-forming) | H(+) + CoA + succinate(2-) + GTP ⇌ GDP(2-) + phosphate + succinyl-CoA(5-) | intracellular | 6.2.1.4 | GFO_0752 or GFO_1768 | -
succinyl-CoA:enzyme N6-(dihydrolipoyl)lysine S-succinyltransferase | dihydrolipoylprotein + succinyl-CoA(5-) ⇌ CoA + [Dihydrolipoyllysine-residue succinyltransferase] S-succinyldihydrolipoyllysine | intracellular | 2.3.1.61 | GFO_2250 or GFO_3082 or GFO_1202 or GFO_1679 or GFO_1865 or GFO_2165 or GFO_3083 | -
Succinate:ubiquinone oxidoreductase | succinate(2-) + Ubiquinone ⇌ Ubiquinol + fumarate(2-) | intracellular | 1.3.5.1 | GFO_3148 or GFO_3149 or GFO_3150 | -
(S)-malate hydro-lyase (fumarate-forming) | H2O + fumarate(2-) ⇌ (S)-malate | intracellular | 4.2.1.2 | GFO_1808 or MetaCyc_GI79_1808_MONOMER | -
(S)-malate:NAD+ oxidoreductase | H(+) + NADH(2-) + oxaloacetate ⇌ NAD(+) + (S)-malate | intracellular | 1.1.1.299, 1.1.1.37, 1.1.1.38 | GFO_2747 or MetaCyc_GI79_2747_MONOMER | -
enzyme N6-(dihydrolipoyl)lysine:NAD+ oxidoreductase | H(+) + NADH(2-) + Enzyme N6-(lipoyl)lysine ⇌ dihydrolipoylprotein + NAD(+) | intracellular | 1.8.1.4 | GFO_1202 or GFO_1679 or GFO_1865 or GFO_2165 or GFO_2250 or GFO_3082 or GFO_3083 or GFO_1616 or GFO_0294 or GFO_1680 or GFO_1681 or GFO_2888 or GFO_2889 | -
Pyruvate:carbon-dioxide ligase (ADP-forming) | pyruvate + ATP + bicarbonate ⇌ H(+) + oxaloacetate + ADP + phosphate | intracellular | 6.4.1.1 | GFO_2678 or MetaCyc_GI79_2678_MONOMER | -
Isocitrate:NADP+ oxidoreductase | H(+) + oxalatosuccinate(3-) + NADPH ⇌ NADP(+) + isocitrate(3-) | intracellular | 1.1.1.42 | GFO_0618 | -
isocitrate hydro-lyase (cis-aconitate-forming) | H2O + cis-aconitate(3-) ⇌ isocitrate(3-) | intracellular | 4.2.1.3 | GFO_1390 or GFO_1602 or GFO_2504 | -

Genes: GFO_0294, GFO_1681, GFO_2889, GFO_2111, GFO_2112, GFO_1202, GFO_1679, GFO_1680, GFO_1865, GFO_2165, GFO_2888, MetaCyc_GI79_294_MONOMER, MetaCyc_GI79_1681_MONOMER, MetaCyc_GI79_2889_MONOMER, GFO_2250, GFO_3082, GFO_3083, GFO_1616, GFO_0105, GFO_1487, MetaCyc_GI79_105_MONOMER, GFO_0752, GFO_1768, GFO_0618, MetaCyc_GI79_618_MONOMER, GFO_1808, MetaCyc_GI79_1808_MONOMER, GFO_1390, GFO_1602, GFO_2504, MetaCyc_GI79_1390_MONOMER, MetaCyc_GI79_1602_MONOMER, MetaCyc_GI79_2504_MONOMER, GFO_2807, MetaCyc_GI79_2807_MONOMER, GFO_2747, MetaCyc_GI79_2747_MONOMER, GFO_2678, MetaCyc_GI79_2678_MONOMER, GFO_3148, GFO_3149, GFO_3150